Lactobacillus apinorum strain Fhon13 (Tjmoutinho/Lactobacillus): Pentose phosphate pathway
Organism: Apilactobacillus apinorum
12 reactions and 12 genes.
The model file names no subsystems; reactions are grouped by the subsystem or pathway that their identifiers have in BiGG, VMH, KEGG or MetaCyc, so a group may be only a fragment of its pathway.

1. beta-D-Glucose:NAD+ 1-oxoreductase, EC 1.1.1.118, 1.1.1.47
   NAD + beta-D-Glucose <=> NADH + H+ + Gluconolactone  (cytosol)
   Genes: 1218495_._3_._peg_._416 or 1218495_._3_._peg_._416

2. beta-D-Glucose:NADP+ 1-oxoreductase, EC 1.1.1.119, 1.1.1.47
   NADP + beta-D-Glucose <=> NADPH + H+ + Gluconolactone  (cytosol)
   Genes: 1218495_._3_._peg_._416 or 1218495_._3_._peg_._416

3. ATP:2-dehydro-3-deoxy-D-gluconate 6-phosphotransferase, EC 2.7.1.178, 2.7.1.45
   ATP + 2-keto-3-deoxygluconate <=> ADP + H+ + 2-Keto-3-deoxy-6-phosphogluconate  (cytosol)
   Genes: 1218495_._3_._peg_._1098 or 1218495_._3_._peg_._55

4. 2-Deoxy-D-ribose 1-phosphate 1,5-phosphomutase, EC 5.4.2.7
   deoxyribose-1-phosphate <=> deoxyribose-5-phosphate  (cytosol)
   Genes: 1218495_._3_._peg_._241

5. ATP:D-Gluconate 6-phosphotransferase, EC 2.7.1.12
   ATP + GLCN <=> ADP + H+ + 6-Phospho-D-gluconate  (cytosol)
   Genes: 1218495_._3_._peg_._934 or 1218495_._3_._peg_._934

6. 6-Phospho-D-gluconate:NADP+ 2-oxidoreductase (decarboxylating), EC 1.1.1.351, 1.1.1.44
   NADP + 6-Phospho-D-gluconate => NADPH + CO2 + D-Ribulose5-phosphate  (cytosol)
   Genes: 1218495_._3_._peg_._66

7. D-Ribulose-5-phosphate 3-epimerase, EC 5.1.3.1
   D-Ribulose5-phosphate <=> D-Xylulose5-phosphate  (cytosol)
   Genes: 1218495_._3_._peg_._648

8. D-Xylulose 5-phosphate D-glyceraldehyde-3-phosphate-lyase (adding phosphate; acetyl-phosphate-forming), EC 4.1.2.22, 4.1.2.9
   Phosphate + D-Xylulose5-phosphate => H2O + Glyceraldehyde3-phosphate + Acetylphosphate  (cytosol)
   Genes: 1218495_._3_._peg_._167

9. beta-D-Glucose-6-phosphate:NADP+ 1-oxoreductase, EC 1.1.1.49
   NADP + beta-D-Glucose 6-phosphate <=> NADPH + H+ + 6-phospho-D-glucono-1-5-lactone  (cytosol)
   Genes: 1218495_._3_._peg_._67

10. 6-Phospho-D-glucono-1,5-lactone lactonohydrolase, EC 3.1.1.31
   H2O + 6-phospho-D-glucono-1-5-lactone => H+ + 6-Phospho-D-gluconate  (cytosol)
   Genes: 1218495_._3_._peg_._1069

11. D-Ribose 1,5-phosphomutase, EC 5.4.2.2, 5.4.2.7
   Ribose 1-phosphate <=> ribose-5-phosphate  (cytosol)
   Genes: 1218495_._3_._peg_._241

12. ATP:D-ribose-5-phosphate diphosphotransferase, EC 2.7.6.1
   ATP + ribose-5-phosphate <=> AMP + H+ + PRPP  (cytosol)
   Genes: 1218495_._3_._peg_._284 or 1218495_._3_._peg_._864